Transport, cytosol in an organism or community that the file does not name
Subsystem of iMK_draft04 (jdtibochab/sensitivityAnalysis), a genome-scale metabolic model of an organism or community that the file does not name. It holds 26 reactions and 2 genes.
The model file names no subsystems; reactions are grouped by the subsystem or pathway that their identifiers have in BiGG, VMH, KEGG or MetaCyc, so a group may be only a fragment of its pathway.

1. Glucose transport  uniport
   D-Glucose [extracellular space] ⇌ D-Glucose [cytosol]
   Genes: PHATRDRAFT_30620

2. Glucose transport via diffusion (vacuole [peroxisome] to cytosol)
   D-Glucose [cytosol] ⇌ D-Glucose [peroxisome/glyoxysome]
   Genes: CylT016984-RA
   Note: Reaction included by getModelFromHomology

3. Glycolate transport, chloroplast
   Glycolate [cytosol] → Glycolate C2H3O3 [chloroplast]

4. Quinolinate reversible mitochondrial transport
   Quinolinate [cytosol] → Quinolinate [mitochondria]

5. Aspartate semialdehyde transport, chloroplast
   L-Aspartate 4-semialdehyde [cytosol] → L-Aspartate 4-semialdehyde [chloroplast]

6. ACHMS transport
   O Acetyl L homoserine C6H11NO4 [mitochondria] → O Acetyl L homoserine C6H11NO4 [cytosol]

7. Acetate transport  mitochondrial
   Acetate [cytosol] → Acetate [mitochondria]

8. Folate transport via proton simport
   H+ [extracellular space] + Folate [extracellular space] ⇌ Folate [cytosol] + H+ [cytosol]

9. AHCYS transport
   S-Adenosyl-L-homocysteine [chloroplast] → S-Adenosyl-L-homocysteine [cytosol]

10. NAD transporter, peroxisome
   Nicotinamide adenine dinucleotide - reduced [peroxisome/glyoxysome] → Nicotinamide adenine dinucleotide - reduced [cytosol]

11. NADP transport  by free diffusion, chloroplast
   Nicotinamide adenine dinucleotide phosphate [cytosol] → Nicotinamide adenine dinucleotide phosphate [chloroplast]

12. NADP Transport from mitochondria to cytosol
   Nicotinamide adenine dinucleotide phosphate [mitochondria] → Nicotinamide adenine dinucleotide phosphate [cytosol]

13. Formate transport
   Formate [chloroplast] → Formate [cytosol]

14. Riboflavin transport, chloroplast
   Riboflavin C17H20N4O6 [cytosol] → Riboflavin C17H20N4O6 [chloroplast]

15. FAD transport by free diffusion, chloroplast
   Flavin adenine dinucleotide oxidized [cytosol] → Flavin adenine dinucleotide oxidized [chloroplast]

16. L carnitine transport out of mitochondria via diffusion
   L-Carnitine [mitochondria] → L-Carnitine [cytosol]

17. Lipoamide transport from the mitochondria to the cytosol
   Lipoamide C8H15NOS2 [mitochondria] → Lipoamide [cytosol]

18. 5"-Deoxyadenosine transport from the mitochondria to the cytosol
   5'-Deoxyadenosine [mitochondria] → 5'-Deoxyadenosine [cytosol]

19. CO transport via diffusion from the chloroplast to the cytosol
   Carbon monoxide [chloroplast] → Carbon monoxide [cytosol]

20. FADH2 transport, chloroplast
   Flavin adenine dinucleotide reduced [cytosol] → Flavin adenine dinucleotide reduced [chloroplast]

21. Coproporphyrinogen III transport from the chloroplast to the cytosol
   O-Phospho-L-homoserine [chloroplast] → O-Phospho-L-homoserine [cytosol]

22. Cyanide transport via diffusion (extracellular to cytosol)
   Hydrogen cyanide [extracellular space] ⇌ Hydrogen cyanide [cytosol]

23. Cyanate transport
   Cyanate [extracellular space] ⇌ Cyanate [cytosol]

24. Thiocyanate transport via diffusion (cytosol to extracellular)
   Thiocyanate [cytosol] ⇌ Thiocyanate [extracellular space]

25. D-Lactate transport
   D-Lactate [extracellular space] ⇌ D-Lactate [cytosol]

26. Ethanol reversible transport
   Ethanol [extracellular space] ⇌ Ethanol [cytosol]